Fatty acid metabolism - Microbulbifer sp. A4B17
KEGG pathway mii01212
Organism: Microbulbifer sp. A4B17 (Prokaryotes > Bacteria > other Gammaproteobacteria > Microbulbifer)
Derived from the reference map by orthology, which does not show that the pathway is active here.
Class: Pathway map

## Fatty acid biosynthesis, elongation (module M00083, complete in this genome)
1. Acetyl-[acyl-carrier protein] + Malonyl-[acyl-carrier protein] => Acetoacetyl-[acp]. Acetyl-[acyl-carrier protein] + Malonyl-[acyl-carrier protein] <=> Acetoacetyl-[acp] + CO2 + Acyl-carrier protein (R04355, EC 2.3.1.179, 2.3.1.41). Catalysed by 3-oxoacyl-[acyl-carrier-protein] synthase I: BTJ40_00450, BTJ40_02885; 3-oxoacyl-[acyl-carrier-protein] synthase II: BTJ40_00465, fabF (BTJ40_13345).
2. Acetoacetyl-[acp] => (3R)-3-Hydroxybutanoyl-[acyl-carrier protein]. (3R)-3-Hydroxybutanoyl-[acyl-carrier protein] + NADP+ <=> Acetoacetyl-[acp] + NADPH + H+ (R04533, EC 1.1.1.100). Catalysed by 3-oxoacyl-[acyl-carrier protein] reductase: BTJ40_00460, BTJ40_05535, BTJ40_11790, fabG (BTJ40_13355).
3. (3R)-3-Hydroxybutanoyl-[acyl-carrier protein] => But-2-enoyl-[acyl-carrier protein]. (3R)-3-Hydroxybutanoyl-[acyl-carrier protein] <=> But-2-enoyl-[acyl-carrier protein] + H2O (R04428, EC 4.2.1.59). Catalysed by 3-hydroxyacyl-[acyl-carrier protein] dehydratase / trans-2-decenoyl-[acyl-carrier protein] isomerase: BTJ40_02890; 3-hydroxyacyl-[acyl-carrier-protein] dehydratase: fabZ (BTJ40_15835).
4. But-2-enoyl-[acyl-carrier protein] => Butyryl-[acp]. Butyryl-[acp] + NAD+ <=> But-2-enoyl-[acyl-carrier protein] + NADH + H+ (R04429, EC 1.3.1.9). Catalysed by enoyl-[acyl-carrier protein] reductase / trans-2-enoyl-CoA reductase (NAD+): BTJ40_03925.
5. Butyryl-[acp] + Malonyl-[acyl-carrier protein] => 3-Oxohexanoyl-[acp]. Butyryl-[acp] + Malonyl-[acyl-carrier protein] <=> 3-Oxohexanoyl-[acp] + CO2 + Acyl-carrier protein (R04952, EC 2.3.1.179, 2.3.1.41). Catalysed by 3-oxoacyl-[acyl-carrier-protein] synthase I: BTJ40_00450, BTJ40_02885; 3-oxoacyl-[acyl-carrier-protein] synthase II: BTJ40_00465, fabF.
6. 3-Oxohexanoyl-[acp] => (3R)-3-Hydroxyhexanoyl-[acyl-carrier protein]. (3R)-3-Hydroxyhexanoyl-[acyl-carrier protein] + NADP+ <=> 3-Oxohexanoyl-[acp] + NADPH + H+ (R04953, EC 1.1.1.100). Catalysed by 3-oxoacyl-[acyl-carrier protein] reductase: BTJ40_00460, BTJ40_05535, BTJ40_11790, fabG.
7. (3R)-3-Hydroxyhexanoyl-[acyl-carrier protein] => trans-Hex-2-enoyl-[acp]. (3R)-3-Hydroxyhexanoyl-[acyl-carrier protein] <=> trans-Hex-2-enoyl-[acp] + H2O (R04954, EC 4.2.1.59). Catalysed by 3-hydroxyacyl-[acyl-carrier protein] dehydratase / trans-2-decenoyl-[acyl-carrier protein] isomerase: BTJ40_02890; 3-hydroxyacyl-[acyl-carrier-protein] dehydratase: fabZ.
8. trans-Hex-2-enoyl-[acp] => Hexanoyl-[acp]. Hexanoyl-[acp] + NAD+ <=> trans-Hex-2-enoyl-[acp] + NADH + H+ (R04955, EC 1.3.1.9). Catalysed by enoyl-[acyl-carrier protein] reductase / trans-2-enoyl-CoA reductase (NAD+): BTJ40_03925.
9. Hexanoyl-[acp] + Malonyl-[acyl-carrier protein] => 3-Oxooctanoyl-[acp]. Hexanoyl-[acp] + Malonyl-[acyl-carrier protein] <=> 3-Oxooctanoyl-[acp] + CO2 + Acyl-carrier protein (R04957, EC 2.3.1.179, 2.3.1.41). Catalysed by 3-oxoacyl-[acyl-carrier-protein] synthase I: BTJ40_00450, BTJ40_02885; 3-oxoacyl-[acyl-carrier-protein] synthase II: BTJ40_00465, fabF.
10. 3-Oxooctanoyl-[acp] => (3R)-3-Hydroxyoctanoyl-[acyl-carrier protein]. (3R)-3-Hydroxyoctanoyl-[acyl-carrier protein] + NADP+ <=> 3-Oxooctanoyl-[acp] + NADPH + H+ (R04536, EC 1.1.1.100). Catalysed by 3-oxoacyl-[acyl-carrier protein] reductase: BTJ40_00460, BTJ40_05535, BTJ40_11790, fabG.
11. (3R)-3-Hydroxyoctanoyl-[acyl-carrier protein] => trans-Oct-2-enoyl-[acp]. (3R)-3-Hydroxyoctanoyl-[acyl-carrier protein] <=> trans-Oct-2-enoyl-[acp] + H2O (R04537, EC 4.2.1.59). Catalysed by 3-hydroxyacyl-[acyl-carrier protein] dehydratase / trans-2-decenoyl-[acyl-carrier protein] isomerase: BTJ40_02890; 3-hydroxyacyl-[acyl-carrier-protein] dehydratase: fabZ.
12. trans-Oct-2-enoyl-[acp] => Octanoyl-[acp]. Octanoyl-[acp] + NAD+ <=> trans-Oct-2-enoyl-[acp] + NADH + H+ (R04958, EC 1.3.1.9). Catalysed by enoyl-[acyl-carrier protein] reductase / trans-2-enoyl-CoA reductase (NAD+): BTJ40_03925.
13. Octanoyl-[acp] + Malonyl-[acyl-carrier protein] => 3-Oxodecanoyl-[acp]. Octanoyl-[acp] + Malonyl-[acyl-carrier protein] <=> 3-Oxodecanoyl-[acp] + CO2 + Acyl-carrier protein (R04960, EC 2.3.1.179, 2.3.1.41). Catalysed by 3-oxoacyl-[acyl-carrier-protein] synthase I: BTJ40_00450, BTJ40_02885; 3-oxoacyl-[acyl-carrier-protein] synthase II: BTJ40_00465, fabF.
14. 3-Oxodecanoyl-[acp] => (3R)-3-Hydroxydecanoyl-[acyl-carrier protein]. (3R)-3-Hydroxydecanoyl-[acyl-carrier protein] + NADP+ <=> 3-Oxodecanoyl-[acp] + NADPH (R04534, EC 1.1.1.100). Catalysed by 3-oxoacyl-[acyl-carrier protein] reductase: BTJ40_00460, BTJ40_05535, BTJ40_11790, fabG.
15. (3R)-3-Hydroxydecanoyl-[acyl-carrier protein] => trans-Dec-2-enoyl-[acp]. (3R)-3-Hydroxydecanoyl-[acyl-carrier protein] <=> trans-Dec-2-enoyl-[acp] + H2O (R04535, EC 4.2.1.59). Catalysed by 3-hydroxyacyl-[acyl-carrier protein] dehydratase / trans-2-decenoyl-[acyl-carrier protein] isomerase: BTJ40_02890; 3-hydroxyacyl-[acyl-carrier-protein] dehydratase: fabZ.
16. trans-Dec-2-enoyl-[acp] => Decanoyl-[acp]. Decanoyl-[acp] + NAD+ <=> trans-Dec-2-enoyl-[acp] + NADH + H+ (R04961, EC 1.3.1.9). Catalysed by enoyl-[acyl-carrier protein] reductase / trans-2-enoyl-CoA reductase (NAD+): BTJ40_03925.
17. Decanoyl-[acp] + Malonyl-[acyl-carrier protein] => 3-Oxododecanoyl-[acp]. Decanoyl-[acp] + Malonyl-[acyl-carrier protein] <=> 3-Oxododecanoyl-[acp] + CO2 + Acyl-carrier protein (R04963, EC 2.3.1.179, 2.3.1.41). Catalysed by 3-oxoacyl-[acyl-carrier-protein] synthase I: BTJ40_00450, BTJ40_02885; 3-oxoacyl-[acyl-carrier-protein] synthase II: BTJ40_00465, fabF.
18. 3-Oxododecanoyl-[acp] => (3R)-3-Hydroxydodecanoyl-[acyl-carrier protein]. (3R)-3-Hydroxydodecanoyl-[acyl-carrier protein] + NADP+ <=> 3-Oxododecanoyl-[acp] + NADPH + H+ (R04964, EC 1.1.1.100). Catalysed by 3-oxoacyl-[acyl-carrier protein] reductase: BTJ40_00460, BTJ40_05535, BTJ40_11790, fabG.
19. (3R)-3-Hydroxydodecanoyl-[acyl-carrier protein] => trans-Dodec-2-enoyl-[acp]. (3R)-3-Hydroxydodecanoyl-[acyl-carrier protein] <=> trans-Dodec-2-enoyl-[acp] + H2O (R04965, EC 4.2.1.59). Catalysed by 3-hydroxyacyl-[acyl-carrier protein] dehydratase / trans-2-decenoyl-[acyl-carrier protein] isomerase: BTJ40_02890; 3-hydroxyacyl-[acyl-carrier-protein] dehydratase: fabZ.
20. trans-Dodec-2-enoyl-[acp] => Dodecanoyl-[acyl-carrier protein]. Dodecanoyl-[acyl-carrier protein] + NAD+ <=> trans-Dodec-2-enoyl-[acp] + NADH + H+ (R04724, EC 1.3.1.9). Catalysed by enoyl-[acyl-carrier protein] reductase / trans-2-enoyl-CoA reductase (NAD+): BTJ40_03925.
21. Dodecanoyl-[acyl-carrier protein] + Malonyl-[acyl-carrier protein] => 3-Oxotetradecanoyl-[acp]. Dodecanoyl-[acyl-carrier protein] + Malonyl-[acyl-carrier protein] <=> 3-Oxotetradecanoyl-[acp] + CO2 + Acyl-carrier protein (R04726, EC 2.3.1.179, 2.3.1.41). Catalysed by 3-oxoacyl-[acyl-carrier-protein] synthase I: BTJ40_00450, BTJ40_02885; 3-oxoacyl-[acyl-carrier-protein] synthase II: BTJ40_00465, fabF.
22. 3-Oxotetradecanoyl-[acp] => (3R)-3-Hydroxytetradecanoyl-[acyl-carrier protein]. (3R)-3-Hydroxytetradecanoyl-[acyl-carrier protein] + NADP+ <=> 3-Oxotetradecanoyl-[acp] + NADPH + H+ (R04566, EC 1.1.1.100). Catalysed by 3-oxoacyl-[acyl-carrier protein] reductase: BTJ40_00460, BTJ40_05535, BTJ40_11790, fabG.
23. (3R)-3-Hydroxytetradecanoyl-[acyl-carrier protein] => trans-Tetradec-2-enoyl-[acp]. (3R)-3-Hydroxytetradecanoyl-[acyl-carrier protein] <=> trans-Tetradec-2-enoyl-[acp] + H2O (R04568, EC 4.2.1.59). Catalysed by 3-hydroxyacyl-[acyl-carrier protein] dehydratase / trans-2-decenoyl-[acyl-carrier protein] isomerase: BTJ40_02890; 3-hydroxyacyl-[acyl-carrier-protein] dehydratase: fabZ.
24. trans-Tetradec-2-enoyl-[acp] => Tetradecanoyl-[acp]. Tetradecanoyl-[acp] + NAD+ <=> trans-Tetradec-2-enoyl-[acp] + NADH + H+ (R04966, EC 1.3.1.9). Catalysed by enoyl-[acyl-carrier protein] reductase / trans-2-enoyl-CoA reductase (NAD+): BTJ40_03925.
25. Tetradecanoyl-[acp] + Malonyl-[acyl-carrier protein] => 3-Oxohexadecanoyl-[acp]. Tetradecanoyl-[acp] + Malonyl-[acyl-carrier protein] <=> 3-Oxohexadecanoyl-[acp] + CO2 + Acyl-carrier protein (R04968, EC 2.3.1.179, 2.3.1.41). Catalysed by 3-oxoacyl-[acyl-carrier-protein] synthase I: BTJ40_00450, BTJ40_02885; 3-oxoacyl-[acyl-carrier-protein] synthase II: BTJ40_00465, fabF.
26. 3-Oxohexadecanoyl-[acp] => (3R)-3-Hydroxypalmitoyl-[acyl-carrier protein]. (3R)-3-Hydroxypalmitoyl-[acyl-carrier protein] + NADP+ <=> 3-Oxohexadecanoyl-[acp] + NADPH + H+ (R04543, EC 1.1.1.100). Catalysed by 3-oxoacyl-[acyl-carrier protein] reductase: BTJ40_00460, BTJ40_05535, BTJ40_11790, fabG.
27. (3R)-3-Hydroxypalmitoyl-[acyl-carrier protein] => trans-Hexadec-2-enoyl-[acp]. (3R)-3-Hydroxypalmitoyl-[acyl-carrier protein] <=> trans-Hexadec-2-enoyl-[acp] + H2O (R04544, EC 4.2.1.59). Catalysed by 3-hydroxyacyl-[acyl-carrier protein] dehydratase / trans-2-decenoyl-[acyl-carrier protein] isomerase: BTJ40_02890; 3-hydroxyacyl-[acyl-carrier-protein] dehydratase: fabZ.
28. trans-Hexadec-2-enoyl-[acp] => Hexadecanoyl-[acp]. Hexadecanoyl-[acp] + NAD+ <=> trans-Hexadec-2-enoyl-[acp] + NADH + H+ (R04969, EC 1.3.1.9). Catalysed by enoyl-[acyl-carrier protein] reductase / trans-2-enoyl-CoA reductase (NAD+): BTJ40_03925.

## beta-Oxidation (module M00087, complete in this genome)
1. Palmitoyl-CoA => trans-Hexadec-2-enoyl-CoA. Palmitoyl-CoA + FAD <=> trans-Hexadec-2-enoyl-CoA + FADH2 (R01279, EC 1.3.8.7, 1.3.8.8, 1.3.99.-). Catalysed by acyl-CoA dehydrogenase: BTJ40_06545, BTJ40_09505, BTJ40_09620; long-chain-acyl-CoA dehydrogenase: BTJ40_20325; acyl-CoA dehydrogenase: fadE (BTJ40_13200).
2. trans-Hexadec-2-enoyl-CoA <=> (S)-3-Hydroxyhexadecanoyl-CoA. (S)-3-Hydroxyhexadecanoyl-CoA <=> trans-Hexadec-2-enoyl-CoA + H2O (R04738, EC 4.2.1.17). Catalysed by 3-hydroxyacyl-CoA dehydrogenase / enoyl-CoA hydratase / 3-hydroxybutyryl-CoA epimerase: BTJ40_20320; 3-hydroxyacyl-CoA dehydrogenase / enoyl-CoA hydratase / 3-hydroxybutyryl-CoA epimerase / enoyl-CoA isomerase: BTJ40_08420.
3. (S)-3-Hydroxyhexadecanoyl-CoA <=> 3-Oxopalmitoyl-CoA. (S)-3-Hydroxyhexadecanoyl-CoA + NAD+ <=> 3-Oxopalmitoyl-CoA + NADH + H+ (R04737, EC 1.1.1.35). Catalysed by 3-hydroxyacyl-CoA dehydrogenase / enoyl-CoA hydratase / 3-hydroxybutyryl-CoA epimerase: BTJ40_20320; 3-hydroxyacyl-CoA dehydrogenase / enoyl-CoA hydratase / 3-hydroxybutyryl-CoA epimerase / enoyl-CoA isomerase: BTJ40_08420; 3-hydroxyacyl-CoA dehydrogenase: BTJ40_09995.
4. 3-Oxopalmitoyl-CoA <=> Tetradecanoyl-CoA + Acetyl-CoA. Tetradecanoyl-CoA + Acetyl-CoA <=> CoA + 3-Oxopalmitoyl-CoA (R03991, EC 2.3.1.16). Catalysed by acetyl-CoA acyltransferase: BTJ40_08425.
5. Tetradecanoyl-CoA => trans-Tetradec-2-enoyl-CoA. Tetradecanoyl-CoA + FAD <=> trans-Tetradec-2-enoyl-CoA + FADH2 (R03990, EC 1.3.8.7, 1.3.8.8, 1.3.99.-). Catalysed by acyl-CoA dehydrogenase: BTJ40_06545, BTJ40_09505, BTJ40_09620; long-chain-acyl-CoA dehydrogenase: BTJ40_20325; acyl-CoA dehydrogenase: fadE.
6. trans-Tetradec-2-enoyl-CoA <=> (S)-3-Hydroxytetradecanoyl-CoA. (S)-3-Hydroxytetradecanoyl-CoA <=> trans-Tetradec-2-enoyl-CoA + H2O (R04740, EC 4.2.1.17). Catalysed by 3-hydroxyacyl-CoA dehydrogenase / enoyl-CoA hydratase / 3-hydroxybutyryl-CoA epimerase: BTJ40_20320; 3-hydroxyacyl-CoA dehydrogenase / enoyl-CoA hydratase / 3-hydroxybutyryl-CoA epimerase / enoyl-CoA isomerase: BTJ40_08420.
7. (S)-3-Hydroxytetradecanoyl-CoA <=> 3-Oxotetradecanoyl-CoA. (S)-3-Hydroxytetradecanoyl-CoA + NAD+ <=> 3-Oxotetradecanoyl-CoA + NADH (R04739, EC 1.1.1.35). Catalysed by 3-hydroxyacyl-CoA dehydrogenase / enoyl-CoA hydratase / 3-hydroxybutyryl-CoA epimerase: BTJ40_20320; 3-hydroxyacyl-CoA dehydrogenase / enoyl-CoA hydratase / 3-hydroxybutyryl-CoA epimerase / enoyl-CoA isomerase: BTJ40_08420; 3-hydroxyacyl-CoA dehydrogenase: BTJ40_09995.
8. 3-Oxotetradecanoyl-CoA <=> Lauroyl-CoA + Acetyl-CoA. Lauroyl-CoA + Acetyl-CoA <=> CoA + 3-Oxotetradecanoyl-CoA (R03858, EC 2.3.1.16). Catalysed by acetyl-CoA acyltransferase: BTJ40_08425.
9. Lauroyl-CoA => 2-trans-Dodecenoyl-CoA. Lauroyl-CoA + FAD <=> 2-trans-Dodecenoyl-CoA + FADH2 (R03857, EC 1.3.8.7, 1.3.8.8, 1.3.99.-). Catalysed by acyl-CoA dehydrogenase: BTJ40_06545, BTJ40_09505, BTJ40_09620; long-chain-acyl-CoA dehydrogenase: BTJ40_20325; acyl-CoA dehydrogenase: fadE.
10. 2-trans-Dodecenoyl-CoA <=> (S)-3-Hydroxydodecanoyl-CoA. (S)-3-Hydroxydodecanoyl-CoA <=> 2-trans-Dodecenoyl-CoA + H2O (R04170, EC 4.2.1.17). Catalysed by 3-hydroxyacyl-CoA dehydrogenase / enoyl-CoA hydratase / 3-hydroxybutyryl-CoA epimerase: BTJ40_20320; 3-hydroxyacyl-CoA dehydrogenase / enoyl-CoA hydratase / 3-hydroxybutyryl-CoA epimerase / enoyl-CoA isomerase: BTJ40_08420.
11. (S)-3-Hydroxydodecanoyl-CoA <=> 3-Oxododecanoyl-CoA. (S)-3-Hydroxydodecanoyl-CoA + NAD+ <=> 3-Oxododecanoyl-CoA + NADH + H+ (R04741, EC 1.1.1.35). Catalysed by 3-hydroxyacyl-CoA dehydrogenase / enoyl-CoA hydratase / 3-hydroxybutyryl-CoA epimerase: BTJ40_20320; 3-hydroxyacyl-CoA dehydrogenase / enoyl-CoA hydratase / 3-hydroxybutyryl-CoA epimerase / enoyl-CoA isomerase: BTJ40_08420; 3-hydroxyacyl-CoA dehydrogenase: BTJ40_09995.
12. 3-Oxododecanoyl-CoA <=> Decanoyl-CoA + Acetyl-CoA. Decanoyl-CoA + Acetyl-CoA <=> CoA + 3-Oxododecanoyl-CoA (R04742, EC 2.3.1.16). Catalysed by acetyl-CoA acyltransferase: BTJ40_08425.
13. Decanoyl-CoA => trans-Dec-2-enoyl-CoA. Decanoyl-CoA + FAD <=> trans-Dec-2-enoyl-CoA + FADH2 (R04754, EC 1.3.8.7, 1.3.8.8, 1.3.99.-). Catalysed by acyl-CoA dehydrogenase: BTJ40_06545, BTJ40_09505, BTJ40_09620; long-chain-acyl-CoA dehydrogenase: BTJ40_20325; acyl-CoA dehydrogenase: fadE.
14. trans-Dec-2-enoyl-CoA <=> (S)-Hydroxydecanoyl-CoA. (S)-Hydroxydecanoyl-CoA <=> trans-Dec-2-enoyl-CoA + H2O (R04744, EC 4.2.1.17). Catalysed by 3-hydroxyacyl-CoA dehydrogenase / enoyl-CoA hydratase / 3-hydroxybutyryl-CoA epimerase: BTJ40_20320; 3-hydroxyacyl-CoA dehydrogenase / enoyl-CoA hydratase / 3-hydroxybutyryl-CoA epimerase / enoyl-CoA isomerase: BTJ40_08420.
15. (S)-Hydroxydecanoyl-CoA <=> 3-Oxodecanoyl-CoA. (S)-Hydroxydecanoyl-CoA + NAD+ <=> 3-Oxodecanoyl-CoA + NADH + H+ (R04743, EC 1.1.1.35). Catalysed by 3-hydroxyacyl-CoA dehydrogenase: BTJ40_09995.
16. 3-Oxodecanoyl-CoA <=> Octanoyl-CoA + Acetyl-CoA. Octanoyl-CoA + Acetyl-CoA <=> CoA + 3-Oxodecanoyl-CoA (R03778, EC 2.3.1.16). Catalysed by acetyl-CoA acyltransferase: BTJ40_08425.
17. Octanoyl-CoA => trans-Oct-2-enoyl-CoA. Octanoyl-CoA + FAD <=> trans-Oct-2-enoyl-CoA + FADH2 (R03777, EC 1.3.8.7, 1.3.8.8, 1.3.99.-). Catalysed by acyl-CoA dehydrogenase: BTJ40_06545, BTJ40_09505, BTJ40_09620; long-chain-acyl-CoA dehydrogenase: BTJ40_20325; acyl-CoA dehydrogenase: fadE.
18. trans-Oct-2-enoyl-CoA <=> (S)-3-Hydroxyoctanoyl-CoA. (S)-3-Hydroxyoctanoyl-CoA <=> trans-Oct-2-enoyl-CoA + H2O (R04746, EC 4.2.1.17). Catalysed by 3-hydroxyacyl-CoA dehydrogenase / enoyl-CoA hydratase / 3-hydroxybutyryl-CoA epimerase: BTJ40_20320; 3-hydroxyacyl-CoA dehydrogenase / enoyl-CoA hydratase / 3-hydroxybutyryl-CoA epimerase / enoyl-CoA isomerase: BTJ40_08420.
19. (S)-3-Hydroxyoctanoyl-CoA <=> 3-Oxooctanoyl-CoA. (S)-3-Hydroxyoctanoyl-CoA + NAD+ <=> 3-Oxooctanoyl-CoA + NADH + H+ (R04745, EC 1.1.1.35). Catalysed by 3-hydroxyacyl-CoA dehydrogenase / enoyl-CoA hydratase / 3-hydroxybutyryl-CoA epimerase: BTJ40_20320; 3-hydroxyacyl-CoA dehydrogenase / enoyl-CoA hydratase / 3-hydroxybutyryl-CoA epimerase / enoyl-CoA isomerase: BTJ40_08420; 3-hydroxyacyl-CoA dehydrogenase: BTJ40_09995.
20. 3-Oxooctanoyl-CoA <=> Hexanoyl-CoA + Acetyl-CoA. Hexanoyl-CoA + Acetyl-CoA <=> CoA + 3-Oxooctanoyl-CoA (R04747, EC 2.3.1.16). Catalysed by acetyl-CoA acyltransferase: BTJ40_08425.
21. Hexanoyl-CoA => trans-Hex-2-enoyl-CoA. Hexanoyl-CoA + FAD <=> trans-Hex-2-enoyl-CoA + FADH2 (R04751, EC 1.3.8.7, 1.3.8.8, 1.3.99.-). Catalysed by acyl-CoA dehydrogenase: BTJ40_06545, BTJ40_09505, BTJ40_09620; long-chain-acyl-CoA dehydrogenase: BTJ40_20325; acyl-CoA dehydrogenase: fadE.
22. trans-Hex-2-enoyl-CoA <=> (S)-Hydroxyhexanoyl-CoA. (S)-Hydroxyhexanoyl-CoA <=> trans-Hex-2-enoyl-CoA + H2O (R04749, EC 4.2.1.17). Catalysed by 3-hydroxyacyl-CoA dehydrogenase / enoyl-CoA hydratase / 3-hydroxybutyryl-CoA epimerase: BTJ40_20320; 3-hydroxyacyl-CoA dehydrogenase / enoyl-CoA hydratase / 3-hydroxybutyryl-CoA epimerase / enoyl-CoA isomerase: BTJ40_08420.
23. (S)-Hydroxyhexanoyl-CoA <=> 3-Oxohexanoyl-CoA. (S)-Hydroxyhexanoyl-CoA + NAD+ <=> 3-Oxohexanoyl-CoA + NADH + H+ (R04748, EC 1.1.1.35). Catalysed by 3-hydroxyacyl-CoA dehydrogenase / enoyl-CoA hydratase / 3-hydroxybutyryl-CoA epimerase: BTJ40_20320; 3-hydroxyacyl-CoA dehydrogenase / enoyl-CoA hydratase / 3-hydroxybutyryl-CoA epimerase / enoyl-CoA isomerase: BTJ40_08420; 3-hydroxyacyl-CoA dehydrogenase: BTJ40_09995.
24. 3-Oxohexanoyl-CoA <=> Butanoyl-CoA + Acetyl-CoA. Acetyl-CoA + Butanoyl-CoA <=> CoA + 3-Oxohexanoyl-CoA (R01177, EC 2.3.1.16, 2.3.1.9). Catalysed by acetyl-CoA C-acetyltransferase: BTJ40_10630, BTJ40_16985, BTJ40_20315; acetyl-CoA acyltransferase: BTJ40_08425.
25. Butanoyl-CoA <=> Crotonoyl-CoA. Butanoyl-CoA + FAD <=> FADH2 + Crotonoyl-CoA (R01175, EC 1.3.8.7, 1.3.99.-). Catalysed by acyl-CoA dehydrogenase: BTJ40_06545, BTJ40_09505, BTJ40_09620; acyl-CoA dehydrogenase: fadE.
26. Crotonoyl-CoA <=> (S)-3-Hydroxybutanoyl-CoA. (S)-3-Hydroxybutanoyl-CoA <=> Crotonoyl-CoA + H2O (R03026, EC 4.2.1.17). Catalysed by 3-hydroxyacyl-CoA dehydrogenase / enoyl-CoA hydratase / 3-hydroxybutyryl-CoA epimerase: BTJ40_20320; 3-hydroxyacyl-CoA dehydrogenase / enoyl-CoA hydratase / 3-hydroxybutyryl-CoA epimerase / enoyl-CoA isomerase: BTJ40_08420.
27. (S)-3-Hydroxybutanoyl-CoA <=> Acetoacetyl-CoA. (S)-3-Hydroxybutanoyl-CoA + NAD+ <=> Acetoacetyl-CoA + NADH + H+ (R01975, EC 1.1.1.35). Catalysed by 3-hydroxyacyl-CoA dehydrogenase / enoyl-CoA hydratase / 3-hydroxybutyryl-CoA epimerase: BTJ40_20320; 3-hydroxyacyl-CoA dehydrogenase / enoyl-CoA hydratase / 3-hydroxybutyryl-CoA epimerase / enoyl-CoA isomerase: BTJ40_08420; 3-hydroxyacyl-CoA dehydrogenase: BTJ40_09995.
28. Acetoacetyl-CoA <=> Acetyl-CoA. 2 Acetyl-CoA <=> CoA + Acetoacetyl-CoA (R00238, EC 2.3.1.16, 2.3.1.9). Catalysed by acetyl-CoA C-acetyltransferase: BTJ40_10630, BTJ40_16985, BTJ40_20315; acetyl-CoA acyltransferase: BTJ40_08425.

## Fatty acid biosynthesis, initiation (module M00082, complete in this genome)
1. Acetyl-CoA => Malonyl-CoA. ATP + Acetyl-CoA + HCO3- <=> ADP + Orthophosphate + Malonyl-CoA (R00742, EC 6.4.1.2). Catalysed by acetyl-CoA carboxylase, biotin carboxylase subunit: accC (BTJ40_02405); acetyl-CoA carboxylase carboxyl transferase subunit alpha: BTJ40_06355; acetyl-CoA carboxylase carboxyl transferase subunit beta: BTJ40_07155; acetyl-CoA carboxylase biotin carboxyl carrier protein: BTJ40_02410.
2. Malonyl-CoA => Malonyl-[acyl-carrier protein]. Malonyl-CoA + Acyl-carrier protein <=> CoA + Malonyl-[acyl-carrier protein] (R01626, EC 2.3.1.39). Catalysed by [acyl-carrier-protein] S-malonyltransferase: fabD (BTJ40_13360).
3. From the substrate of step 1: Acetyl-CoA => Acetyl-[acyl-carrier protein]. Reaction R01624. No gene is listed for this step.
4. Acetyl-[acyl-carrier protein] + Malonyl-[acyl-carrier protein] => Acetoacetyl-[acp]. Reaction R04355 (BTJ40_00450, BTJ40_02885, BTJ40_00465, fabF), as in step 1 of module M00083.
- Alternative to steps 3-4: Acetyl-CoA + Malonyl-[acyl-carrier protein] => Acetoacetyl-[acp]. Acetyl-CoA + Malonyl-[acyl-carrier protein] <=> Acetoacetyl-[acp] + CoA + CO2 (R10707, EC 2.3.1.180). Catalysed by acetoacetyl-[acyl-carrier protein] synthase: BTJ40_08410.

## Further reactions
- Hexadecanoic acid => Palmitoyl-CoA. ATP + Hexadecanoic acid + CoA <=> AMP + Palmitoyl-CoA + Diphosphate (R01280, EC 6.2.1.3). Catalysed by long-chain-fatty-acid---CoA ligase: BTJ40_08280, BTJ40_09475, BTJ40_17650.
- Hexadecanoyl-[acp] => 3-Oxostearoyl-[acp]. Hexadecanoyl-[acp] + Malonyl-[acyl-carrier protein] <=> 3-Oxostearoyl-[acp] + Acyl-carrier protein + CO2 (R07762, EC 2.3.1.179, 2.3.1.41). Catalysed by 3-oxoacyl-[acyl-carrier-protein] synthase I: BTJ40_00450, BTJ40_02885; 3-oxoacyl-[acyl-carrier-protein] synthase II: BTJ40_00465, fabF.
- 3-Oxostearoyl-[acp] => (3R)-3-Hydroxyoctadecanoyl-[acyl-carrier protein]. 3-Oxostearoyl-[acp] + NADPH + H+ <=> (3R)-3-Hydroxyoctadecanoyl-[acyl-carrier protein] + NADP+ (R07763, EC 1.1.1.100). Catalysed by 3-oxoacyl-[acyl-carrier protein] reductase: BTJ40_00460, BTJ40_05535, BTJ40_11790, fabG.
- (3R)-3-Hydroxyoctadecanoyl-[acyl-carrier protein] => (2E)-Octadecenoyl-[acp]. (3R)-3-Hydroxyoctadecanoyl-[acyl-carrier protein] <=> (2E)-Octadecenoyl-[acp] + H2O (R07764, EC 2.3.1.-, 4.2.1.-). Catalysed by 3-hydroxyacyl-[acyl-carrier-protein] dehydratase: fabZ.

## Modules complete in this genome
- beta-Oxidation, acyl-CoA synthesis (M00086)
- Fatty acid biosynthesis, initiation (M00082)
- Fatty acid biosynthesis, elongation (M00083)
- beta-Oxidation (M00087)

## Related pathways
- Citrate cycle (TCA cycle)
